human_nucleotide_interconversion (matthiaskoenig/hepatonet2): Nucleotides
Organism: an organism or community that the file does not name
84 reactions and 46 genes.
The model file names no subsystems; reactions are grouped by the subsystem or pathway that their identifiers have in BiGG, VMH, KEGG or MetaCyc, so a group may be only a fragment of its pathway.

1. Adenylate kinase (CPK1)
   CMP + CTP <-> 2 CDP  (cytosol)
   Genes: 51727_AT1

2. Adenylate kinase (CYTK2_1)
   CTP + DCMP <-> CDP + DCDP  (cytosol)
   Genes: 51727_AT1

3. Cytidylate kinase (CMP,UTP) (CYTK7)
   CMP + UTP <-> CDP + UDP  (cytosol)
   Genes: 51727_AT1

4. Cytidylate kinase (CMP,dATP) (CYTK8)
   CMP + DATP <-> CDP + DADP  (cytosol)
   Genes: 51727_AT1

5. Cytidylate kinase (CMP,dCTP) (CYTK9)
   CMP + DCTP <-> CDP + DCDP  (cytosol)
   Genes: 51727_AT1

6. Cytidylate kinase (CMP)(GTP) (CYTK3)
   CMP + GTP <-> CDP + GDP  (cytosol)
   Genes: 26289_AT1 or 26289_AT2

7. UMP kinase (CTP) (UMPK2)
   CTP + UMP <-> CDP + UDP  (cytosol)
   Genes: 51727_AT1

8. Cytidylate kinase (CMP,dGTP) (CYTK10)
   CMP + DGTP <-> CDP + DGDP  (cytosol)
   Genes: 51727_AT1

9. UMP kinase (dGTP) (UMPK7)
   DGTP + UMP <-> DGDP + UDP  (cytosol)
   Genes: 51727_AT1

10. Cytidylate kinase (dCMP,dGTP) (CYTK11)
   DCMP + DGTP <-> DCDP + DGDP  (cytosol)
   Genes: 51727_AT1

11. Nucleoside-diphosphatase (dCDP) (NDP6), EC 3.6.1.12, 3.6.1.6
   DCDP + H2O -> DCMP + H+ + Phosphate  (cytosol)
   Genes: 79077_AT1

12. Cytidylate kinase (dCMP,UTP) (CYTK14)
   DCMP + UTP <-> DCDP + UDP  (cytosol)
   Genes: 51727_AT1

13. UMP kinase (dCTP) (UMPK6)
   DCTP + UMP <-> DCDP + UDP  (cytosol)
   Genes: 51727_AT1

14. Cytidylate kinase (dCMP,dCTP) (CYTK12)
   DCMP + DCTP <-> 2 DCDP  (cytosol)
   Genes: 51727_AT1

15. Cytidylate kinase (dCMP,dATP) (CYTK13)
   DATP + DCMP <-> DADP + DCDP  (cytosol)
   Genes: 51727_AT1

16. UMP kinase (dATP) (UMPK5)
   DATP + UMP <-> DADP + UDP  (cytosol)
   Genes: 51727_AT1

17. Adenylate kinase (d form) (ADKd)
   DAMP + DATP <-> 2 DADP  (cytosol)
   Genes: 26289_AT2 or 26289_AT1

18. Cytidylate kinase (dCMP)(GTP) (CYTK4)
   DCMP + GTP <-> DCDP + GDP  (cytosol)
   Genes: 26289_AT1 or 26289_AT2

19. Deoxyguanosine kinase (DGNSKm), EC 2.7.1.113, 2.7.1.145, 2.7.1.74
   ATP + Deoxyguanosine -> ADP + DGMP + H+  (mitochondria)
   Genes: 1716_AT2 or 1716_AT1 or 1716_AT5 or 1716_AT4 or 1716_AT3

20. Deoxyguanylate kinase (dGMP:dATP) (mitochondrial) (DGK2m)
   DATP + DGMP <-> DADP + DGDP  (mitochondria)

21. Nucleoside-diphosphate kinase, mitochondria (NDPK8m), EC 2.7.4.6
   ATP + DADP -> ADP + DATP  (mitochondria)
   Genes: 4833_AT1 or 10201_AT1

22. Nucleoside-diphosphate kinase (ATP:dGDP), mitochondrial (NDPK5m), EC 2.7.4.6
   ATP + DGDP -> ADP + DGTP  (mitochondria)
   Genes: 4833_AT1 or 10201_AT1

23. ATP diphosphohydrolase (ATPH1e), EC 3.6.1.5
   ATP + 2 H2O -> AMP + 2 H+ + 2 Phosphate  (extracellular space)
   Genes: 955_AT1 or 953_AT1 or 954_AT1 or 954_AT2 or 956_AT1 or 957_AT1

24. Guanosine 3',5'-cyclic phosphate 5'-nucleotidohydrolase, nucleus (GCPNn), EC 3.1.4.17, 3.1.4.35
   3',5'-Cyclic GMP + H2O -> GMP + H+  (nucleus)
   Genes: 5152_AT1

25. Nucleoside-diphosphatase (GDP), extracellular (NDP3ex), EC 3.6.1.42, 3.6.1.5, 3.6.1.6
   GDP + H2O -> GMP + H+ + Phosphate  (extracellular space)
   Genes: 377841_AT1 or 124583_AT1 or 953_AT1 or 956_AT1

26. 5'-nucleotidase (GMP), extracellular (NTD9e), EC 3.1.3.5
   GMP + H2O -> Guanosine + Phosphate  (extracellular space)
   Genes: 4907_AT1 or 30833_AT1

27. Nucleoside-diphosphate kinase (ATP:GDP), mitochondrial (NDPK1m), EC 2.7.4.6
   ATP + GDP <-> ADP + GTP  (mitochondria)
   Genes: 4833_AT1 or 10201_AT1

28. Deoxycytidine kinase, nuclear (ATP) (DCK1n), EC 2.7.1.145, 2.7.1.213, 2.7.1.74
   ATP + Deoxycytidine <-> ADP + DCMP + H+  (nucleus)
   Genes: 1633_AT1

29. Cytidylate kinase (dCMP,dGTP),nuclear (CYTK11n)
   DCMP + DGTP <-> DCDP + DGDP  (nucleus)
   Genes: 51727_AT1

30. Cytidylate kinase (dCMP,dCTP),nuclear (CYTK12n)
   DCMP + DCTP <-> 2 DCDP  (nucleus)
   Genes: 51727_AT1

31. Cytidylate kinase (dCMP,CTP),nuclear (CYTK14n)
   DCMP + UTP <-> DCDP + UDP  (nucleus)
   Genes: 51727_AT1

32. Cytidylate kinase (dCMP,GTP),nuclear (CYTK4n)
   DCMP + GTP <-> DCDP + GDP  (nucleus)
   Genes: 51727_AT1

33. Cytidylate kinase (CMP,dCTP),nuclear (CYTK9n)
   CMP + DCTP <-> CDP + DCDP  (nucleus)
   Genes: 51727_AT1

34. Cytidylate kinase (CMP),nuclear (CYTK5n)
   CMP + GTP <-> CDP + GDP  (nucleus)
   Genes: 51727_AT1

35. Cytidylate kinase (CMP,dGTP),nuclear (CYTK10n)
   CMP + DGTP <-> CDP + DGDP  (nucleus)
   Genes: 51727_AT1

36. Cytidylate kinase (CMP,UTP),nuclear (CYTK7n)
   CMP + UTP <-> CDP + UDP  (nucleus)
   Genes: 51727_AT1

37. Cytidylate kinase (CMP,dATP),nuclear (CYTK8n)
   CMP + DATP <-> CDP + DADP  (nucleus)
   Genes: 51727_AT1

38. Cytidylate kinase (CMP,CTP),nuclear (CYTK6n)
   CMP + CTP <-> 2 CDP  (nucleus)
   Genes: 51727_AT1

39. Cytidylate kinase (dCMP,CTP),nuclear (CYTK3n)
   CTP + DCMP <-> CDP + DCDP  (nucleus)
   Genes: 51727_AT1

40. UMP kinase (CTP),nuclear (UMPK2n)
   CTP + UMP <-> CDP + UDP  (nucleus)
   Genes: 51727_AT1

41. UMP kinase (dCTP),nuclear (UMPK6n)
   DCTP + UMP <-> DCDP + UDP  (nucleus)
   Genes: 51727_AT1

42. Cytidylate kinase (dCMP),nuclear (CYTK2n), EC 2.7.4.13, 2.7.4.14, 2.7.4.25
   ATP + DCMP <-> ADP + DCDP  (nucleus)
   Genes: 51727_AT1

43. Cytidylate kinase (dCMP,dATP),nuclear (CYTK13n)
   DATP + DCMP <-> DADP + DCDP  (nucleus)
   Genes: 51727_AT1

44. UMP kinase (dATP),nuclear (UMPK5n)
   DATP + UMP <-> DADP + UDP  (nucleus)
   Genes: 51727_AT1

45. UMP kinase (dGTP),nuclear (UMPK7n)
   DGTP + UMP <-> DGDP + UDP  (nucleus)
   Genes: 51727_AT1

46. Deoxycytidine kinase, nuclear (UTP) (DCK2n), EC 2.7.1.74
   Deoxycytidine + UTP <-> DCMP + H+ + UDP  (nucleus)
   Genes: 1633_AT1

47. Adenosine monophosphate deaminase (AMPDA), EC 3.5.4.17, 3.5.4.6
   AMP + H2O + H+ -> IMP + Ammonium  (cytosol)
   Genes: 272_AT1 or 270_AT1 or 271_AT2 or 271_AT1 or 271_AT3

48. UMP kinase (GTP),nuclear (UMPK4n)
   GTP + UMP <-> GDP + UDP  (nucleus)
   Genes: 51727_AT1

49. UMP kinase (GTP) (UMPK4)
   GTP + UMP <-> GDP + UDP  (cytosol)
   Genes: 51727_AT1

50. Deoxycytidine deaminase, nuclear (DCYTDn), EC 3.5.4.5
   Deoxycytidine + H2O + H+ -> Deoxyuridine + Ammonium  (nucleus)
   Genes: 57379_AT1

51. Cytidine deaminase, nuclear (CYTDn), EC 3.5.4.5
   Cytidine + H2O + H+ -> Ammonium + Uridine  (nucleus)
   Genes: 57379_AT1

52. Nucleoside-diphosphate kinase (ATP:dIDP), nuclear (NDPK10n), EC 2.7.4.6
   ATP + DIDP; 2'-deoxyinosine-5'-diphosphate(3-) <-> ADP + DITP(4-)  (nucleus)
   Genes: (4831_AT1 and 4830_AT1) or (4830_AT2 and 4831_AT1)

53. Nucleoside-diphosphatase (UDP), Golgi apparatus (NDP7g), EC 3.6.1.5, 3.6.1.6
   H2O + UDP -> H+ + Phosphate + UMP  (golgi apparatus)
   Genes: 9583_AT1

54. 5'-nucleotidase (CMP), extracellular (NTD4e), EC 3.1.3.5, 3.1.3.91
   CMP + H2O -> Cytidine + Phosphate  (extracellular space)
   Genes: 4907_AT1 or 30833_AT1

55. Sulfate adenylyltransferase (SADT), EC 2.7.7.4
   ATP + H+ + Sulfate -> Adenosine 5'-phosphosulfate + Diphosphate  (cytosol)
   Genes: 9060_AT1 or 9061_AT1

56. Cytidylate kinase (CMP),mitochondrial (CYTK1m), EC 2.7.4.14, 2.7.4.25
   ATP + CMP <-> ADP + CDP  (mitochondria)
   Genes: 129607_AT1

57. ATP:CDP phosphotransferase, mitochondria (NDPK3m), EC 2.7.4.6
   ATP + CDP <-> ADP + CTP  (mitochondria)
   Genes: 4833_AT1 or 10201_AT1

58. 5'-nucleotidase (AMP), extracellular (NTD7e), EC 3.1.3.5
   AMP + H2O -> Adenosine + Phosphate  (extracellular space)
   Genes: 4907_AT1 or 30833_AT1

59. Cytidine kinase (ATP), mitochondrial (CYTDK2m), EC 2.7.1.213, 2.7.1.48
   ATP + Cytidine -> ADP + CMP + H+  (mitochondria)

60. ATP diphosphohydrolase (ATPH2e), EC 3.6.1.5
   ADP + H2O -> AMP + H+ + Phosphate  (extracellular space)
   Genes: 957_AT1 or 956_AT1 or 954_AT1 or 954_AT2 or 953_AT1 or 955_AT1 or 377841_AT1

61. 3'-Phospho-5'-adenylyl sulfate 3'-phosphohydrolase (BPNT2), EC 3.1.3.7
   H2O + 3'-Phosphoadenylyl sulfate -> Adenosine 5'-phosphosulfate + Phosphate  (cytosol)
   Genes: 10380_AT1

62. Nucleoside-diphosphatase (UDP), endoplasmic reticulum (NDP7er), EC 3.6.1.5, 3.6.1.6
   H2O + UDP -> H+ + Phosphate + UMP  (endoplasmic reticulum)
   Genes: 957_AT1 or 124583_AT1 or 9583_AT1

63. ATP:dCDP phosphotransferase, mitochondria (NDPK7m), EC 2.7.4.6
   ATP + DCDP -> ADP + DCTP  (mitochondria)
   Genes: 4833_AT1

64. ADPmannose diphosphatase (ADPMAN), EC 3.6.1.21
   Adenosine-5'-Diphosphate-D-Mannose + H2O -> AMP + 2 H+ + D-Mannose 1-phosphate  (cytosol)
   Genes: 11164_AT1

65. 5'-nucleotidase (dUMP),mitochondrial (NTD1m), EC 3.1.3.5, 3.1.3.89
   DUMP + H2O -> Deoxyuridine + Phosphate  (mitochondria)
   Genes: 56953_AT1

66. Nucleoside-diphosphatase (UDP), extracellular (NDP7ex), EC 3.6.1.5, 3.6.1.6
   H2O + UDP -> H+ + Phosphate + UMP  (extracellular space)
   Genes: 377841_AT1 or 124583_AT1 or 953_AT1 or 956_AT1

67. 5'-nucleotidase (UMP), extracellular (NTD2e), EC 3.1.3.5
   H2O + UMP -> Phosphate + Uridine  (extracellular space)
   Genes: 4907_AT1

68. 3',5'-cyclic-nucleotide phosphodiesterase, Golgi (PDE4g), EC 3.1.4.17, 3.1.4.35
   3',5'-Cyclic GMP + H2O -> GMP + H+  (golgi apparatus)
   Genes: 10846_AT1

69. UMP kinase (UTP),nuclear (UMPK3n)
   UMP + UTP <-> 2 UDP  (nucleus)
   Genes: 51727_AT1

70. Nucleoside-diphosphate kinase (ATP dIDP) (NDPK10), EC 2.7.4.6
   ATP + DIDP; 2'-deoxyinosine-5'-diphosphate(3-) <-> ADP + DITP(4-)  (cytosol)
   Genes: 29922_AT1 or 10201_AT1 or 4832_AT1 or (4831_AT1 and 4830_AT1) or 29922_AT2 or (4831_AT1 and 4830_AT2)

71. 5'-nucleotidase (dTMP), mitochondrial (NTD5m), EC 3.1.3.35, 3.1.3.5, 3.1.3.89
   DTMP + H2O -> Phosphate + Thymidine  (mitochondria)
   Genes: 56953_AT1

72. 3',5'-cyclic-nucleotide phosphodiesterase,Golgi (PDE1g), EC 3.1.4.17, 3.1.4.53
   CAMP + H2O -> AMP + H+  (golgi apparatus)
   Genes: 10846_AT1

73. UMP kinase (UTP) (UMPK3)
   UMP + UTP <-> 2 UDP  (cytosol)
   Genes: 51727_AT1

74. Nucleoside-diphosphatase (UTP), extracellular (NDP8ex), EC 3.6.1.15, 3.6.1.39, 3.6.1.5
   H2O + UTP -> H+ + Phosphate + UDP  (extracellular space)
   Genes: 377841_AT1 or 124583_AT1 or 953_AT1 or 956_AT1

75. Nucleoside-diphosphatase (IDP), extracellular (NDP10ex), EC 3.6.1.5, 3.6.1.6, 3.6.1.64
   H2O + IDP -> H+ + IMP + Phosphate  (extracellular space)
   Genes: 377841_AT1 or 124583_AT1 or 953_AT1 or 956_AT1

76. Uridylate kinase (dUMP), mitochondrial (URIDK2m), EC 2.7.4.13, 2.7.4.4, 2.7.4.9
   ATP + DUMP <-> ADP + DUDP  (mitochondria)
   Genes: 1841_AT1

77. ATP:dUDP phosphotransferase, mitochondria (NDPK6m), EC 2.7.4.6
   ATP + DUDP <-> ADP + DUTP  (mitochondria)
   Genes: 4833_AT1 or 10201_AT1

78. UMP kinase  nuclear (UMPKn), EC 2.7.4.14, 2.7.4.22, 2.7.4.4
   ATP + UMP <-> ADP + UDP  (nucleus)
   Genes: 51727_AT1

79. Adentylate kinase  GTP (ADK3m), EC 2.7.4.10, 2.7.4.4
   AMP + GTP <-> ADP + GDP  (mitochondria)
   Genes: 50808_AT1

80. Deoxycytidine kinase, mitochondrial (ATP) (DCK1m), EC 2.7.1.145, 2.7.1.213, 2.7.1.74
   ATP + Deoxycytidine <-> ADP + DCMP + H+  (mitochondria)

81. Deoxyadenosine deaminase, extracellular (DADAe), EC 3.5.4.4
   Deoxyadenosine + H2O + H+ -> Deoxyinosine + Ammonium  (extracellular space)
   Genes: 100_AT1

82. Nucleoside-triphosphatase (GTP) (NTP3e), EC 3.6.1.15, 3.6.1.5, 3.6.5.1, 3.6.5.2, 3.6.5.3, 3.6.5.4, 3.6.5.5, 3.6.5.6
   GTP + H2O -> GDP + H+ + Phosphate  (extracellular space)
   Genes: 377841_AT1 or 124583_AT1 or 953_AT1 or 956_AT1

83. Nucleoside-diphosphatase (dUDP) (NDP8), EC 3.6.1.23
   DUDP + H2O -> DUMP + H+ + Phosphate  (cytosol)
   Genes: 1841_AT1

84. ATP:dTDP phosphotransferase, mitochondria (NDPK4m), EC 2.7.4.6
   ATP + DTDP -> ADP + DTTP  (mitochondria)
   Genes: 4833_AT1

Genes: 51727_AT1, 1716_AT2, 1716_AT1, 1716_AT5, 1716_AT4, 1716_AT3, 955_AT1, 953_AT1, 954_AT1, 954_AT2, 956_AT1, 957_AT1, 5152_AT1, 377841_AT1, 124583_AT1, 4833_AT1, 10201_AT1, 1633_AT1, 272_AT1, 270_AT1, 271_AT2, 271_AT1, 271_AT3, 57379_AT1, 4831_AT1, 4830_AT1, 4830_AT2, 9583_AT1, 79077_AT1, 4907_AT1, 30833_AT1, 9060_AT1, 9061_AT1, 129607_AT1, 10380_AT1, 26289_AT1, 26289_AT2, 11164_AT1, 56953_AT1, 10846_AT1, 29922_AT1, 4832_AT1, 29922_AT2, 1841_AT1, 50808_AT1, 100_AT1